Pathway: Metabolic pathways - Commensalibacter melissae AMU001 (part 2 of 6)
KEGG pathway coq01100
Organism: Commensalibacter melissae AMU001 (Prokaryotes > Bacteria > Alphaproteobacteria > Commensalibacter)
Projected from a reference pathway through KEGG orthologs, so not all of it need apply to this organism.

[Pimeloyl-ACP biosynthesis, BioC-BioH pathway, malonyl-ACP => pimeloyl-ACP (module M00572, complete in this genome)]
7) 3-Ketopimeloyl-[acp] methyl ester <=> 3-Hydroxypimeloyl-[acp] methyl ester. 3-Ketopimeloyl-[acp] methyl ester + NADPH + H+ <=> 3-Hydroxypimeloyl-[acp] methyl ester + NADP+ (R10120, EC 1.1.1.100). Catalysed by 3-oxoacyl-[acyl-carrier protein] reductase: D9V35_08095.
8) 3-Hydroxypimeloyl-[acp] methyl ester <=> Enoylpimeloyl-[acp] methyl ester. 3-Hydroxypimeloyl-[acp] methyl ester <=> Enoylpimeloyl-[acp] methyl ester + H2O (R10121, EC 4.2.1.59). Catalysed by 3-hydroxyacyl-[acyl-carrier-protein] dehydratase: fabZ.
9) Enoylpimeloyl-[acp] methyl ester <=> Pimeloyl-[acyl-carrier protein] methyl ester. Enoylpimeloyl-[acp] methyl ester + NADPH + H+ <=> Pimeloyl-[acyl-carrier protein] methyl ester + NADP+ (R10122, EC 1.3.1.10). Catalysed by enoyl-[acyl-carrier protein] reductase I: fabI.
10) Pimeloyl-[acyl-carrier protein] methyl ester <=> Pimeloyl-[acyl-carrier protein]. Pimeloyl-[acyl-carrier protein] methyl ester + H2O <=> Pimeloyl-[acyl-carrier protein] + Methanol (R09725, EC 3.1.1.85). Catalysed by pimeloyl-[acyl-carrier protein] methyl ester esterase: D9V35_04920.

[Deoxyribonucleotide biosynthesis, ADP/GDP/CDP/UDP => dATP/dGTP/dCTP/dUTP (module M00053, complete in this genome)]
1) ADP <=> dADP. dADP + Thioredoxin disulfide + H2O <=> Thioredoxin + ADP (R02017, EC 1.17.4.1). Catalysed by ribonucleoside-diphosphate reductase alpha chain: D9V35_07205, D9V35_07500; ribonucleoside-diphosphate reductase beta chain: D9V35_07195.
2) dADP <=> dATP. ATP + dADP <=> ADP + dATP (R01137, EC 2.7.4.6). Catalysed by nucleoside-diphosphate kinase: D9V35_05690.
3) New starting compound: GDP <=> dGDP. dGDP + Thioredoxin disulfide + H2O <=> GDP + Thioredoxin (R02019, EC 1.17.4.1). Catalysed by ribonucleoside-diphosphate reductase alpha chain: D9V35_07205, D9V35_07500; ribonucleoside-diphosphate reductase beta chain: D9V35_07195.
4) dGDP <=> dGTP. ATP + dGDP <=> ADP + dGTP (R01857, EC 2.7.4.6). Catalysed by nucleoside-diphosphate kinase: D9V35_05690.
5) New starting compound: CDP <=> dCDP. dCDP + Thioredoxin disulfide + H2O <=> Thioredoxin + CDP (R02024, EC 1.17.4.1). Catalysed by ribonucleoside-diphosphate reductase alpha chain: D9V35_07205, D9V35_07500; ribonucleoside-diphosphate reductase beta chain: D9V35_07195.
6) dCDP <=> dCTP. ATP + dCDP <=> ADP + dCTP (R02326, EC 2.7.4.6). Catalysed by nucleoside-diphosphate kinase: D9V35_05690.
7) New starting compound: UDP <=> dUDP. dUDP + Thioredoxin disulfide + H2O <=> Thioredoxin + UDP (R02018, EC 1.17.4.1). Catalysed by ribonucleoside-diphosphate reductase alpha chain: D9V35_07205, D9V35_07500; ribonucleoside-diphosphate reductase beta chain: D9V35_07195.
8) dUDP <=> dUTP. ATP + dUDP <=> ADP + dUTP (R02331, EC 2.7.4.6). Catalysed by nucleoside-diphosphate kinase: D9V35_05690.

[Gluconeogenesis, oxaloacetate => fructose-6P (module M00003, complete in this genome)]
1) Oxaloacetate <=> Phosphoenolpyruvate. ATP + Oxaloacetate <=> ADP + Phosphoenolpyruvate + CO2 (R00341, EC 4.1.1.49). Catalysed by phosphoenolpyruvate carboxykinase (ATP): D9V35_02175.
2) Phosphoenolpyruvate <=> 2-Phospho-D-glycerate. 2-Phospho-D-glycerate <=> Phosphoenolpyruvate + H2O (R00658, EC 4.2.1.11). Catalysed by enolase 1/2/3: D9V35_04900.
3) 2-Phospho-D-glycerate <=> 3-Phospho-D-glycerate (R01518, EC 5.4.2.12). Catalysed by 2,3-bisphosphoglycerate-independent phosphoglycerate mutase: D9V35_06805.
4) 3-Phospho-D-glycerate <=> 3-Phospho-D-glyceroyl phosphate. ATP + 3-Phospho-D-glycerate <=> ADP + 3-Phospho-D-glyceroyl phosphate (R01512, EC 2.7.2.3). Catalysed by phosphoglycerate kinase: D9V35_07545.
5) 3-Phospho-D-glyceroyl phosphate <=> D-Glyceraldehyde 3-phosphate. D-Glyceraldehyde 3-phosphate + Orthophosphate + NAD+ <=> 3-Phospho-D-glyceroyl phosphate + NADH + H+ (R01061, EC 1.2.1.12). Catalysed by glyceraldehyde 3-phosphate dehydrogenase (phosphorylating): gap (D9V35_07540).
6) D-Glyceraldehyde 3-phosphate <=> Glycerone phosphate (R01015, EC 5.3.1.1). Catalysed by triosephosphate isomerase (TIM): D9V35_04875.
7) Glycerone phosphate + D-Glyceraldehyde 3-phosphate <=> D-Fructose 1,6-bisphosphate. D-Fructose 1,6-bisphosphate <=> Glycerone phosphate + D-Glyceraldehyde 3-phosphate (R01068, EC 4.1.2.13). Catalysed by fructose-bisphosphate aldolase, class I: D9V35_03460.
8) D-Fructose 1,6-bisphosphate <=> D-Fructose 6-phosphate. D-Fructose 1,6-bisphosphate + H2O <=> D-Fructose 6-phosphate + Orthophosphate (R00762, EC 3.1.3.11). Catalysed by fructose-1,6-bisphosphatase II / sedoheptulose-1,7-bisphosphatase: glpX (D9V35_00915).

[PreQ1 biosynthesis, GTP => 7-Aminomethyl-7-deazaguanine (module M00988, complete in this genome)]
1) GTP <=> Formamidopyrimidine nucleoside triphosphate. GTP + H2O <=> Formamidopyrimidine nucleoside triphosphate (R00428, EC 3.5.4.16). Catalysed by GTP cyclohydrolase IA: folE (D9V35_00085).
2) Formamidopyrimidine nucleoside triphosphate <=> 2,5-Diaminopyrimidine nucleoside triphosphate. Formamidopyrimidine nucleoside triphosphate + H2O <=> 2,5-Diaminopyrimidine nucleoside triphosphate + Formate (R05046, EC 3.5.4.16). Catalysed by GTP cyclohydrolase IA: folE.
3) 2,5-Diaminopyrimidine nucleoside triphosphate <=> 2,5-Diamino-6-(5'-triphosphoryl-3',4'-trihydroxy-2'-oxopentyl)-amino-4-oxopyrimidine (R05048, EC 3.5.4.16). Catalysed by GTP cyclohydrolase IA: folE.
4) 2,5-Diamino-6-(5'-triphosphoryl-3',4'-trihydroxy-2'-oxopentyl)-amino-4-oxopyrimidine <=> 7,8-Dihydroneopterin 3'-triphosphate. 7,8-Dihydroneopterin 3'-triphosphate + H2O <=> 2,5-Diamino-6-(5'-triphosphoryl-3',4'-trihydroxy-2'-oxopentyl)-amino-4-oxopyrimidine (R04639, EC 3.5.4.16). Catalysed by GTP cyclohydrolase IA: folE.
5) 7,8-Dihydroneopterin 3'-triphosphate <=> 6-Carboxy-5,6,7,8-tetrahydropterin. 7,8-Dihydroneopterin 3'-triphosphate + H2O <=> 6-Carboxy-5,6,7,8-tetrahydropterin + Acetaldehyde + Triphosphate (R09959, EC 4.1.2.50). Catalysed by 6-pyruvoyltetrahydropterin/6-carboxytetrahydropterin synthase: D9V35_09135.
6) 6-Carboxy-5,6,7,8-tetrahydropterin <=> 7-Carboxy-7-carbaguanine. 6-Carboxy-5,6,7,8-tetrahydropterin <=> 7-Carboxy-7-carbaguanine + Ammonia (R10002, EC 4.3.99.3). Catalysed by 7-carboxy-7-deazaguanine synthase: queE (D9V35_09125).
7) 7-Carboxy-7-carbaguanine <=> 7-Cyano-7-carbaguanine. 2 ATP + Ammonia + 7-Carboxy-7-carbaguanine <=> 2 AMP + 2 Diphosphate + 7-Cyano-7-carbaguanine (R09978, EC 6.3.4.20). Catalysed by 7-cyano-7-deazaguanine synthase: queC (D9V35_09130).
8) 7-Cyano-7-carbaguanine <=> 7-Aminomethyl-7-carbaguanine. 7-Aminomethyl-7-carbaguanine + 2 NADP+ <=> 7-Cyano-7-carbaguanine + 2 NADPH + 2 H+ (R07605, EC 1.7.1.13). Catalysed by 7-cyano-7-deazaguanine reductase: queF (D9V35_07915).

[Shikimate pathway, phosphoenolpyruvate + erythrose-4P => chorismate (module M00022, complete in this genome)]
1) Phosphoenolpyruvate + D-Erythrose 4-phosphate <=> 2-Dehydro-3-deoxy-D-arabino-heptonate 7-phosphate. Phosphoenolpyruvate + D-Erythrose 4-phosphate + H2O <=> 2-Dehydro-3-deoxy-D-arabino-heptonate 7-phosphate + Orthophosphate (R01826, EC 2.5.1.54). Catalysed by 3-deoxy-7-phosphoheptulonate synthase: D9V35_06090.
2) 2-Dehydro-3-deoxy-D-arabino-heptonate 7-phosphate <=> 3-Dehydroquinate. 2-Dehydro-3-deoxy-D-arabino-heptonate 7-phosphate <=> 3-Dehydroquinate + Orthophosphate (R03083, EC 4.2.3.4). Catalysed by shikimate kinase / 3-dehydroquinate synthase: D9V35_06480.
3) 3-Dehydroquinate <=> 3-Dehydroshikimate. 3-Dehydroquinate <=> 3-Dehydroshikimate + H2O (R03084, EC 4.2.1.10). Catalysed by 3-dehydroquinate dehydratase II: aroQ (D9V35_00135).
4) 3-Dehydroshikimate <=> Shikimate. Shikimate + NADP+ <=> 3-Dehydroshikimate + NADPH + H+ (R02413, EC 1.1.1.25). Catalysed by shikimate dehydrogenase: D9V35_05045.
5) Shikimate <=> Shikimate 3-phosphate. ATP + Shikimate <=> ADP + Shikimate 3-phosphate (R02412, EC 2.7.1.71). Catalysed by shikimate kinase / 3-dehydroquinate synthase: D9V35_06480.
6) Shikimate 3-phosphate <=> 5-O-(1-Carboxyvinyl)-3-phosphoshikimate. Phosphoenolpyruvate + Shikimate 3-phosphate <=> Orthophosphate + 5-O-(1-Carboxyvinyl)-3-phosphoshikimate (R03460, EC 2.5.1.19). Catalysed by 3-phosphoshikimate 1-carboxyvinyltransferase: aroA (D9V35_03045).
7) 5-O-(1-Carboxyvinyl)-3-phosphoshikimate <=> Chorismate. 5-O-(1-Carboxyvinyl)-3-phosphoshikimate <=> Chorismate + Orthophosphate (R01714, EC 4.2.3.5). Catalysed by chorismate synthase: D9V35_00070.

[UDP-MurNAc biosynthesis, Fru-6P => UDP-MurNAc (module M00995, complete in this genome)]
1) D-Fructose 6-phosphate <=> D-Glucosamine 6-phosphate. L-Glutamine + D-Fructose 6-phosphate <=> L-Glutamate + D-Glucosamine 6-phosphate (R00768, EC 2.6.1.16). Catalysed by glutamine---fructose-6-phosphate transaminase (isomerizing): glmS (D9V35_04430).
2) D-Glucosamine 6-phosphate <=> alpha-D-Glucosamine 1-phosphate. alpha-D-Glucosamine 1-phosphate <=> D-Glucosamine 6-phosphate (R02060, EC 5.4.2.10). Catalysed by phosphoglucosamine mutase: D9V35_03390.
3) alpha-D-Glucosamine 1-phosphate <=> N-Acetyl-alpha-D-glucosamine 1-phosphate. Acetyl-CoA + alpha-D-Glucosamine 1-phosphate <=> CoA + N-Acetyl-alpha-D-glucosamine 1-phosphate (R05332, EC 2.3.1.157). Catalysed by bifunctional UDP-N-acetylglucosamine pyrophosphorylase / glucosamine-1-phosphate N-acetyltransferase: glmU (D9V35_04425).
4) N-Acetyl-alpha-D-glucosamine 1-phosphate <=> UDP-N-acetyl-alpha-D-glucosamine. UTP + N-Acetyl-alpha-D-glucosamine 1-phosphate <=> Diphosphate + UDP-N-acetyl-alpha-D-glucosamine (R00416, EC 2.7.7.23). Catalysed by bifunctional UDP-N-acetylglucosamine pyrophosphorylase / glucosamine-1-phosphate N-acetyltransferase: glmU.
5) UDP-N-acetyl-alpha-D-glucosamine <=> UDP-N-acetyl-3-(1-carboxyvinyl)-D-glucosamine. Phosphoenolpyruvate + UDP-N-acetyl-alpha-D-glucosamine <=> UDP-N-acetyl-3-(1-carboxyvinyl)-D-glucosamine + Orthophosphate (R00660, EC 2.5.1.7). Catalysed by UDP-N-acetylglucosamine 1-carboxyvinyltransferase: murA (D9V35_01225).
6) UDP-N-acetyl-3-(1-carboxyvinyl)-D-glucosamine <=> UDP-N-acetylmuramate. UDP-N-acetylmuramate + NAD+ <=> UDP-N-acetyl-3-(1-carboxyvinyl)-D-glucosamine + NADH + H+ (R03191, EC 1.3.1.98). Catalysed by UDP-N-acetylmuramate dehydrogenase: murB (D9V35_07380). Alternatively: UDP-N-acetylmuramate + NADP+ <=> UDP-N-acetyl-3-(1-carboxyvinyl)-D-glucosamine + NADPH + H+ (R03192, EC 1.3.1.98). Catalysed by UDP-N-acetylmuramate dehydrogenase: murB.

[Tryptophan biosynthesis, chorismate => tryptophan (module M00023, complete in this genome)]
1) Chorismate <=> Anthranilate. Chorismate + Ammonia <=> Anthranilate + Pyruvate + H2O (R00985, EC 4.1.3.27). Catalysed by anthranilate synthase component I: trpE (D9V35_04865); anthranilate synthase component II: D9V35_04860. Alternatively: Chorismate + L-Glutamine <=> Anthranilate + Pyruvate + L-Glutamate (R00986, EC 4.1.3.27). Catalysed by anthranilate synthase component I: trpE; anthranilate synthase component II: D9V35_04860.
2) Anthranilate <=> N-(5-Phospho-D-ribosyl)anthranilate. N-(5-Phospho-D-ribosyl)anthranilate + Diphosphate <=> Anthranilate + 5-Phospho-alpha-D-ribose 1-diphosphate (R01073, EC 2.4.2.18). Catalysed by anthranilate phosphoribosyltransferase: trpD (D9V35_04855).
3) N-(5-Phospho-D-ribosyl)anthranilate <=> 1-(2-Carboxyphenylamino)-1-deoxy-D-ribulose 5-phosphate (R03509, EC 5.3.1.24). Catalysed by phosphoribosylanthranilate isomerase: D9V35_08145.
4) 1-(2-Carboxyphenylamino)-1-deoxy-D-ribulose 5-phosphate <=> Indoleglycerol phosphate. 1-(2-Carboxyphenylamino)-1-deoxy-D-ribulose 5-phosphate <=> Indoleglycerol phosphate + CO2 + H2O (R03508, EC 4.1.1.48). Catalysed by indole-3-glycerol phosphate synthase: trpC (D9V35_04850).
5) Indoleglycerol phosphate <=> L-Tryptophan. L-Serine + Indoleglycerol phosphate <=> L-Tryptophan + D-Glyceraldehyde 3-phosphate + H2O (R02722, EC 4.2.1.20). Catalysed by tryptophan synthase alpha chain: D9V35_08765; tryptophan synthase beta chain: trpB (D9V35_08760).

[Threonine biosynthesis, aspartate => homoserine => threonine (module M00018, complete in this genome)]
1) L-Aspartate <=> 4-Phospho-L-aspartate. Reaction R00480 (D9V35_00770), as in step 1 of module M00016.
2) 4-Phospho-L-aspartate <=> L-Aspartate 4-semialdehyde. Reaction R02291 (D9V35_08310), as in step 2 of module M00016.
3) L-Aspartate 4-semialdehyde <=> L-Homoserine. L-Homoserine + NAD+ <=> L-Aspartate 4-semialdehyde + NADH + H+ (R01773, EC 1.1.1.3). Catalysed by homoserine dehydrogenase: D9V35_00920. Alternatively: L-Homoserine + NADP+ <=> L-Aspartate 4-semialdehyde + NADPH + H+ (R01775, EC 1.1.1.3). Catalysed by homoserine dehydrogenase: D9V35_00920.
4) L-Homoserine <=> O-Phospho-L-homoserine. ATP + L-Homoserine <=> ADP + O-Phospho-L-homoserine (R01771, EC 2.7.1.39). Catalysed by homoserine kinase type II: D9V35_07135.
5) O-Phospho-L-homoserine <=> L-Threonine. O-Phospho-L-homoserine + H2O <=> L-Threonine + Orthophosphate (R01466, EC 4.2.3.1). Catalysed by threonine synthase: D9V35_05930.

[Pyrimidine deoxyribonucleotide biosynthesis, UDP => dTTP (module M00938, complete in this genome)]
1) UDP <=> dUDP. Reaction R02018 (D9V35_07205, D9V35_07500, D9V35_07195), as in step 7 of module M00053.
2) dUDP <=> dUTP. Reaction R02331 (D9V35_05690), as in step 8 of module M00053.
3) dUTP <=> dUMP. dUTP + H2O <=> dUMP + Diphosphate (R02100, EC 3.6.1.23). Catalysed by dUTP diphosphatase: D9V35_04585.
4) dUMP <=> dTMP. 5,10-Methylenetetrahydrofolate + dUMP + NADPH + H+ <=> Tetrahydrofolate + dTMP + NADP+ (R06613, EC 2.1.1.148). Catalysed by thymidylate synthase (FAD): D9V35_02850.
5) dTMP <=> dTDP. ATP + dTMP <=> ADP + dTDP (R02094, EC 2.7.4.9). Catalysed by dTMP kinase: tmk (D9V35_04350).
6) dTDP <=> dTTP. ATP + dTDP <=> ADP + dTTP (R02093, EC 2.7.4.6). Catalysed by nucleoside-diphosphate kinase: D9V35_05690.

[Ornithine biosynthesis, glutamate => ornithine (module M00028, complete in this genome)]
1) L-Glutamate <=> N-Acetyl-L-glutamate. Acetyl-CoA + L-Glutamate <=> CoA + N-Acetyl-L-glutamate (R00259, EC 2.3.1.1). Catalysed by glutamate N-acetyltransferase / amino-acid N-acetyltransferase: argJ (D9V35_03300).
2) N-Acetyl-L-glutamate <=> N-Acetyl-L-glutamate 5-phosphate. ATP + N-Acetyl-L-glutamate <=> ADP + N-Acetyl-L-glutamate 5-phosphate (R02649, EC 2.7.2.8). Catalysed by acetylglutamate kinase: argB (D9V35_05505).
3) N-Acetyl-L-glutamate 5-phosphate <=> N-Acetyl-L-glutamate 5-semialdehyde. N-Acetyl-L-glutamate 5-semialdehyde + Orthophosphate + NADP+ <=> N-Acetyl-L-glutamate 5-phosphate + NADPH + H+ (R03443, EC 1.2.1.38). Catalysed by N-acetyl-gamma-glutamyl-phosphate reductase: argC (D9V35_01395).
4) N-Acetyl-L-glutamate 5-semialdehyde <=> N-Acetylornithine. N-Acetylornithine + 2-Oxoglutarate <=> N-Acetyl-L-glutamate 5-semialdehyde + L-Glutamate (R02283, EC 2.6.1.11). Catalysed by acetylornithine/N-succinyldiaminopimelate aminotransferase: D9V35_06305.
5) N-Acetylornithine <=> L-Ornithine. N-Acetylornithine + L-Glutamate <=> L-Ornithine + N-Acetyl-L-glutamate (R02282, EC 2.3.1.35). Catalysed by glutamate N-acetyltransferase / amino-acid N-acetyltransferase: argJ.

[Guanine ribonucleotide biosynthesis, IMP => GDP,GTP (module M00050, complete in this genome)]
1) IMP <=> Xanthosine 5'-phosphate. IMP + NAD+ + H2O <=> Xanthosine 5'-phosphate + NADH + H+ (R01130, EC 1.1.1.205). Catalysed by IMP dehydrogenase: guaB (D9V35_04970).
2) Xanthosine 5'-phosphate <=> GMP. ATP + Xanthosine 5'-phosphate + Ammonia <=> AMP + Diphosphate + GMP (R01230, EC 6.3.5.2). Catalysed by GMP synthase (glutamine-hydrolysing): D9V35_07210. Alternatively: ATP + Xanthosine 5'-phosphate + L-Glutamine + H2O <=> AMP + Diphosphate + GMP + L-Glutamate (R01231, EC 6.3.5.2). Catalysed by GMP synthase (glutamine-hydrolysing): D9V35_07210.
3) GMP <=> GDP. ATP + GMP <=> ADP + GDP (R00332, EC 2.7.4.8). Catalysed by guanylate kinase: D9V35_08885.
4) GDP <=> GTP. ATP + GDP <=> ADP + GTP (R00330, EC 2.7.4.6). Catalysed by nucleoside-diphosphate kinase: D9V35_05690.

[Pyrimidine ribonucleotide biosynthesis, UMP => UDP/UTP,CDP/CTP (module M00052, complete in this genome)]
1) UMP <=> UDP. ATP + UMP <=> ADP + UDP (R00158, EC 2.7.4.22). Catalysed by uridylate kinase: D9V35_05600.
2) UDP <=> UTP. ATP + UDP <=> ADP + UTP (R00156, EC 2.7.4.6). Catalysed by nucleoside-diphosphate kinase: D9V35_05690.
3) UTP <=> CTP. ATP + UTP + Ammonia <=> ADP + Orthophosphate + CTP (R00571, EC 6.3.4.2). Catalysed by CTP synthase: D9V35_04885. Alternatively: ATP + UTP + L-Glutamine + H2O <=> ADP + Orthophosphate + CTP + L-Glutamate (R00573, EC 6.3.4.2). Catalysed by CTP synthase: D9V35_04885.
4) CTP <=> CDP. ATP + CDP <=> ADP + CTP (R00570, EC 2.7.4.6). Catalysed by nucleoside-diphosphate kinase: D9V35_05690.

[NAD biosynthesis, aspartate => quinolinate => NAD (module M00115, complete in this genome)]
1) L-Aspartate <=> Iminoaspartate. L-Aspartate + Oxygen <=> Iminoaspartate + Hydrogen peroxide (R00481, EC 1.4.3.16). Catalysed by L-aspartate oxidase: D9V35_01840.
2) Iminoaspartate <=> Quinolinate. Quinolinate + 2 H2O + Orthophosphate <=> Iminoaspartate + Glycerone phosphate (R04292, EC 2.5.1.72). Catalysed by quinolinate synthase: nadA (D9V35_01835).
3) Quinolinate <=> Nicotinate D-ribonucleotide. Nicotinate D-ribonucleotide + Diphosphate + CO2 <=> Quinolinate + 5-Phospho-alpha-D-ribose 1-diphosphate (R03348, EC 2.4.2.19). Catalysed by nicotinate-nucleotide pyrophosphorylase (carboxylating): D9V35_01845.
4) Nicotinate D-ribonucleotide <=> Deamino-NAD+. ATP + Nicotinate D-ribonucleotide <=> Diphosphate + Deamino-NAD+ (R03005, EC 2.7.7.18). Catalysed by nicotinate-nucleotide adenylyltransferase: D9V35_01080.
5) Deamino-NAD+ <=> NAD+. ATP + Deamino-NAD+ + L-Glutamine + H2O <=> AMP + Diphosphate + NAD+ + L-Glutamate (R00257, EC 6.3.5.1). Catalysed by NAD+ synthase (glutamine-hydrolysing): D9V35_07470.

[Coenzyme A biosynthesis, pantothenate => CoA (module M00120, complete in this genome)]
1) Pantothenate <=> D-4'-Phosphopantothenate. ATP + Pantothenate <=> ADP + D-4'-Phosphopantothenate (R03018, EC 2.7.1.33). Catalysed by type III pantothenate kinase: D9V35_04280.
2) D-4'-Phosphopantothenate <=> (R)-4'-Phosphopantothenoyl-L-cysteine. CTP + D-4'-Phosphopantothenate + L-Cysteine <=> CMP + Diphosphate + (R)-4'-Phosphopantothenoyl-L-cysteine (R04231, EC 6.3.2.5). Catalysed by phosphopantothenoylcysteine decarboxylase / phosphopantothenate---cysteine ligase: coaBC (D9V35_04580).
3) (R)-4'-Phosphopantothenoyl-L-cysteine <=> Pantetheine 4'-phosphate. (R)-4'-Phosphopantothenoyl-L-cysteine <=> Pantetheine 4'-phosphate + CO2 (R03269, EC 4.1.1.36). Catalysed by phosphopantothenoylcysteine decarboxylase / phosphopantothenate---cysteine ligase: coaBC.
4) Pantetheine 4'-phosphate <=> Dephospho-CoA. ATP + Pantetheine 4'-phosphate <=> Diphosphate + Dephospho-CoA (R03035, EC 2.7.7.3). Catalysed by pantetheine-phosphate adenylyltransferase: D9V35_03580.
5) Dephospho-CoA <=> CoA. ATP + Dephospho-CoA <=> ADP + CoA (R00130, EC 2.7.1.24). Catalysed by dephospho-CoA kinase: coaE (D9V35_05040).

[Biotin biosynthesis, pimeloyl-ACP/CoA => biotin (module M00123, complete in this genome)]
1) Pimeloyl-[acyl-carrier protein] <=> 8-Amino-7-oxononanoate. Pimeloyl-[acyl-carrier protein] + L-Alanine <=> 8-Amino-7-oxononanoate + Acyl-carrier protein + CO2 (R10124, EC 2.3.1.47). Catalysed by 8-amino-7-oxononanoate synthase: D9V35_04925.
2) New starting compound: Pimeloyl-CoA <=> 8-Amino-7-oxononanoate. Pimeloyl-CoA + L-Alanine <=> 8-Amino-7-oxononanoate + CoA + CO2 (R03210, EC 2.3.1.47). Catalysed by 8-amino-7-oxononanoate synthase: D9V35_04925.
3) 8-Amino-7-oxononanoate <=> 7,8-Diaminononanoate. S-Adenosyl-L-methionine + 8-Amino-7-oxononanoate <=> S-Adenosyl-4-methylthio-2-oxobutanoate + 7,8-Diaminononanoate (R03231, EC 2.6.1.62). Catalysed by adenosylmethionine---8-amino-7-oxononanoate aminotransferase: D9V35_04930.
4) 7,8-Diaminononanoate <=> Dethiobiotin. ATP + 7,8-Diaminononanoate + CO2 <=> ADP + Orthophosphate + Dethiobiotin (R03182, EC 6.3.3.3). Catalysed by dethiobiotin synthetase: bioD.
5) Dethiobiotin <=> Biotin. Dethiobiotin + Sulfur donor + 2 S-Adenosyl-L-methionine + 2 e- + 2 H+ <=> Biotin + 2 L-Methionine + 2 5'-Deoxyadenosine (R01078, EC 2.8.1.6). Catalysed by biotin synthase: bioB (D9V35_08130).

[Molybdenum cofactor biosynthesis, GTP => molybdenum cofactor (module M00880, complete in this genome)]
1) GTP <=> (8S)-3',8-Cyclo-7,8-dihydroguanosine 5'-triphosphate. GTP + S-Adenosyl-L-methionine + Reduced acceptor <=> (8S)-3',8-Cyclo-7,8-dihydroguanosine 5'-triphosphate + 5'-Deoxyadenosine + L-Methionine + Acceptor (R09394, EC 4.1.99.22). Catalysed by GTP 3',8-cyclase: moaA (D9V35_08640).
2) (8S)-3',8-Cyclo-7,8-dihydroguanosine 5'-triphosphate <=> Precursor Z. (8S)-3',8-Cyclo-7,8-dihydroguanosine 5'-triphosphate + H2O <=> Precursor Z + Diphosphate (R11372, EC 4.6.1.17). Catalysed by cyclic pyranopterin monophosphate synthase: moaC (D9V35_08610).
3) Precursor Z <=> Molybdopterin. Precursor Z + 2 Thiocarboxy-[sulfur-carrier protein] <=> Molybdopterin + 2 Sulfur-carrier protein (R09395, EC 2.8.1.12). Catalysed by molybdopterin synthase catalytic subunit: D9V35_08620.
4) Molybdopterin <=> Adenylated molybdopterin. ATP + Molybdopterin <=> Diphosphate + Adenylated molybdopterin (R09726, EC 2.7.7.75). Catalysed by molybdopterin adenylyltransferase: D9V35_08635.
5) Adenylated molybdopterin <=> Molybdoenzyme molybdenum cofactor. Adenylated molybdopterin + Molybdate <=> Molybdoenzyme molybdenum cofactor + AMP + H2O (R09735, EC 2.10.1.1). Catalysed by molybdopterin molybdotransferase: D9V35_08630.

[Adenine ribonucleotide biosynthesis, IMP => ADP,ATP (module M00049, complete in this genome)]
1) IMP <=> N6-(1,2-Dicarboxyethyl)-AMP. GTP + IMP + L-Aspartate <=> GDP + Orthophosphate + N6-(1,2-Dicarboxyethyl)-AMP (R01135, EC 6.3.4.4). Catalysed by adenylosuccinate synthase: D9V35_01425.
2) N6-(1,2-Dicarboxyethyl)-AMP <=> AMP. N6-(1,2-Dicarboxyethyl)-AMP <=> Fumarate + AMP (R01083, EC 4.3.2.2). Catalysed by adenylosuccinate lyase: D9V35_04815.
3) AMP <=> ADP. ATP + AMP <=> 2 ADP (R00127, EC 2.7.4.3). Catalysed by adenylate kinase: D9V35_06910.
4) ADP <=> ATP. ATP + NDP <=> ADP + Nucleoside triphosphate (R00331, EC 2.7.4.6). Catalysed by nucleoside-diphosphate kinase: D9V35_05690.

[Leucine biosynthesis, 2-oxoisovalerate => 2-oxoisocaproate (module M00432, complete in this genome)]
1) 3-Methyl-2-oxobutanoic acid + Acetyl-CoA <=> alpha-Isopropylmalate. alpha-Isopropylmalate + CoA <=> Acetyl-CoA + 3-Methyl-2-oxobutanoic acid + H2O (R01213, EC 2.3.3.13). Catalysed by 2-isopropylmalate synthase: D9V35_06400.
2) alpha-Isopropylmalate => (2R,3S)-3-Isopropylmalate. alpha-Isopropylmalate <=> 2-Isopropylmaleate + H2O (R03968, EC 4.2.1.33). Catalysed by 3-isopropylmalate/(R)-2-methylmalate dehydratase large subunit: leuC (D9V35_03990); 3-isopropylmalate/(R)-2-methylmalate dehydratase small subunit: leuD (D9V35_03995). Then: (2R,3S)-3-Isopropylmalate <=> 2-Isopropylmaleate + H2O (R04001, EC 4.2.1.33). Catalysed by 3-isopropylmalate/(R)-2-methylmalate dehydratase large subunit: leuC; 3-isopropylmalate/(R)-2-methylmalate dehydratase small subunit: leuD.
3) (2R,3S)-3-Isopropylmalate <=> 4-Methyl-2-oxopentanoate. (2R,3S)-3-Isopropylmalate + NAD+ <=> (2S)-2-Isopropyl-3-oxosuccinate + NADH + H+ (R04426, EC 1.1.1.85). Catalysed by 3-isopropylmalate dehydrogenase: leuB (D9V35_04000). Then: 4-Methyl-2-oxopentanoate + CO2 <=> (2S)-2-Isopropyl-3-oxosuccinate (R01652). Non-enzymatic.

[Fatty acid biosynthesis, initiation (module M00082, complete in this genome)]
1) Acetyl-CoA <=> Malonyl-CoA. ATP + Acetyl-CoA + HCO3- <=> ADP + Orthophosphate + Malonyl-CoA (R00742, EC 6.4.1.2). Catalysed by acetyl-CoA carboxylase, biotin carboxylase subunit: accC (D9V35_00145); acetyl-CoA carboxylase carboxyl transferase subunit alpha: D9V35_06465; acetyl-CoA carboxylase carboxyl transferase subunit beta: D9V35_08770; acetyl-CoA carboxylase biotin carboxyl carrier protein: accB (D9V35_00140).
2) Malonyl-CoA <=> Malonyl-[acyl-carrier protein]. Malonyl-CoA + Acyl-carrier protein <=> CoA + Malonyl-[acyl-carrier protein] (R01626, EC 2.3.1.39). Catalysed by [acyl-carrier-protein] S-malonyltransferase: fabD (D9V35_08100).
3) From the substrate of step 1: Acetyl-CoA <=> Acetyl-[acyl-carrier protein]. Reaction R01624. No gene is listed for this step.
4) Acetyl-[acyl-carrier protein] + Malonyl-[acyl-carrier protein] <=> Acetoacetyl-[acp]. Reaction R04355 (fabF), as in step 1 of module M00083.
  Alternative to steps 3-4: Acetyl-CoA + Malonyl-[acyl-carrier protein] <=> Acetoacetyl-[acp]. Acetyl-CoA + Malonyl-[acyl-carrier protein] <=> Acetoacetyl-[acp] + CoA + CO2 (R10707, EC 2.3.1.180). Catalysed by 3-oxoacyl-[acyl-carrier-protein] synthase III: D9V35_04045.

[Pyruvate oxidation, pyruvate => acetyl-CoA (module M00307, complete in this genome)]
1) Pyruvate + Thiamin diphosphate => 2-(alpha-Hydroxyethyl)thiamine diphosphate. Pyruvate + Thiamin diphosphate <=> 2-(alpha-Hydroxyethyl)thiamine diphosphate + CO2 (R00014, EC 2.2.1.6, 4.1.1.1). Catalysed by pyruvate decarboxylase: D9V35_03595; acetolactate synthase I/II/III large subunit: ilvB; acetolactate synthase I/III small subunit: ilvN.
2) 2-(alpha-Hydroxyethyl)thiamine diphosphate + Enzyme N6-(lipoyl)lysine => [Dihydrolipoyllysine-residue acetyltransferase] S-acetyldihydrolipoyllysine + Thiamin diphosphate. Reaction R03270. No gene is listed for this step.
3) [Dihydrolipoyllysine-residue acetyltransferase] S-acetyldihydrolipoyllysine => Acetyl-CoA + Enzyme N6-(dihydrolipoyl)lysine. Reaction R02569. No gene is listed for this step.
  Alternative to steps 1-3: Pyruvate <=> Acetyl-CoA. Pyruvate + CoA + NAD+ <=> Acetyl-CoA + CO2 + NADH + H+ (R00209, EC 1.2.1.104). Catalysed by dihydrolipoyl dehydrogenase: D9V35_08290. Alternatively: 2 Reduced ferredoxin + Acetyl-CoA + CO2 + 2 H+ <=> 2 Oxidized ferredoxin + Pyruvate + CoA (R01196, EC 1.2.7.1). Catalysed by pyruvate-ferredoxin/flavodoxin oxidoreductase: nifJ (D9V35_00330). Alternatively: Pyruvate + CoA + Oxidized flavodoxin <=> Acetyl-CoA + CO2 + Reduced flavodoxin (R10866, EC 1.2.8.1). Catalysed by pyruvate-ferredoxin/flavodoxin oxidoreductase: nifJ.
4) Enzyme N6-(dihydrolipoyl)lysine <=> Enzyme N6-(lipoyl)lysine. Reaction R07618 (D9V35_08290), as in step 6 of module M00009.

[dTDP-L-Rha biosynthesis, Glc-1P => dTDP-L-Rha (module M00793, complete in this genome)]
1) D-Glucose 1-phosphate <=> dTDP-glucose. dTTP + D-Glucose 1-phosphate <=> Diphosphate + dTDP-glucose (R02328, EC 2.7.7.24). Catalysed by glucose-1-phosphate thymidylyltransferase: rfbA (D9V35_08585).
2) dTDP-glucose <=> dTDP-4-oxo-6-deoxy-D-glucose. dTDP-glucose <=> dTDP-4-oxo-6-deoxy-D-glucose + H2O (R06513, EC 4.2.1.46). Catalysed by dTDP-glucose 4,6-dehydratase: rfbB (D9V35_08590).
3) dTDP-4-oxo-6-deoxy-D-glucose <=> dTDP-4-dehydro-beta-L-rhamnose (R06514, EC 5.1.3.13). Catalysed by dTDP-4-dehydrorhamnose 3,5-epimerase: rfbC (D9V35_08580).
4) dTDP-4-dehydro-beta-L-rhamnose <=> dTDP-L-rhamnose. dTDP-L-rhamnose + NADP+ <=> dTDP-4-dehydro-beta-L-rhamnose + NADPH + H+ (R02777, EC 1.1.1.133). Catalysed by dTDP-4-dehydrorhamnose reductase: rfbD (D9V35_08575).

[Lipoic acid biosynthesis, plants and bacteria, octanoyl-ACP => dihydrolipoyl-E2/H (module M00881, complete in this genome)]
1) Octanoyl-[acp] <=> [Lipoyl-carrier protein E2]-N6-octanoyl-L-lysine. Octanoyl-[acp] + Lipoyl-carrier protein E2 <=> [Lipoyl-carrier protein E2]-N6-octanoyl-L-lysine + Acyl-carrier protein (R12427, EC 2.3.1.181). Catalysed by lipoyl(octanoyl) transferase: lipB (D9V35_00665).
2) [Lipoyl-carrier protein E2]-N6-octanoyl-L-lysine <=> Enzyme N6-(dihydrolipoyl)lysine. [Lipoyl-carrier protein E2]-N6-octanoyl-L-lysine + [Fe-S] cluster scaffold protein carrying a [4Fe-4S]2+ cluster + 2 S-Adenosyl-L-methionine + 2 Reduced [2Fe-2S] ferredoxin + 8 H+ <=> Enzyme N6-(dihydrolipoyl)lysine + [Fe-S] cluster scaffold protein + 2 Hydrogen sulfide + 4 Fe2+ + 2 L-Methionine + 2 5'-Deoxyadenosine + 2 Oxidized [2Fe-2S] ferredoxin (R12423, EC 2.8.1.8). Catalysed by lipoyl synthase: lipA (D9V35_04845).
3) From the substrate of step 1: Octanoyl-[acp] <=> [Glycine cleavage system H]-N6-octanoyl-L-lysine. Octanoyl-[acp] + Glycine cleavage system H <=> [Glycine cleavage system H]-N6-octanoyl-L-lysine + Acyl-carrier protein (R12428, EC 2.3.1.181). Catalysed by lipoyl(octanoyl) transferase: lipB.
4) [Glycine cleavage system H]-N6-octanoyl-L-lysine <=> Dihydrolipoylprotein. [Glycine cleavage system H]-N6-octanoyl-L-lysine + [Fe-S] cluster scaffold protein carrying a [4Fe-4S]2+ cluster + 2 S-Adenosyl-L-methionine + 2 Reduced [2Fe-2S] ferredoxin + 8 H+ <=> Dihydrolipoylprotein + [Fe-S] cluster scaffold protein + 2 Hydrogen sulfide + 4 Fe2+ + 2 L-Methionine + 2 5'-Deoxyadenosine + 2 Oxidized [2Fe-2S] ferredoxin (R12424, EC 2.8.1.8). Catalysed by lipoyl synthase: lipA.

[Thiamine salvage pathway, HMP/HET => TMP (module M00899, complete in this genome)]
1) 5-(2-Hydroxyethyl)-4-methylthiazole <=> 4-Methyl-5-(2-phosphooxyethyl)thiazole. ATP + 5-(2-Hydroxyethyl)-4-methylthiazole <=> ADP + 4-Methyl-5-(2-phosphooxyethyl)thiazole (R04448, EC 2.7.1.50). Catalysed by hydroxyethylthiazole kinase: D9V35_00205.
2) New starting compound: 4-Amino-5-hydroxymethyl-2-methylpyrimidine <=> 4-Amino-2-methyl-5-(phosphooxymethyl)pyrimidine. ATP + 4-Amino-5-hydroxymethyl-2-methylpyrimidine <=> ADP + 4-Amino-2-methyl-5-(phosphooxymethyl)pyrimidine (R03471, EC 2.7.1.49). Catalysed by hydroxymethylpyrimidine/phosphomethylpyrimidine kinase: thiD (D9V35_05165).
